AGORA2 Acinetobacter baumannii ABNIH11: Transport, periplasmatic (part 1 of 2)
Organism: Acinetobacter baumannii ABNIH11
301 reactions.

- 2-Hydroxyphenylacetate [extracellular space] ⇌ 2-Hydroxyphenylacetate [periplasm]. 2-Hydroxyphenylacetate diffusion extracellular to periplasm, no gene assigned.
- 2-Hydroxyphenylacetate [periplasm] + H+ [periplasm] ⇌ 2-Hydroxyphenylacetate [cytosol] + H+ [cytosol]. 2-Hydroxyphenylacetate transport in via proton symport reversible, periplasmatic, no gene assigned.
- 4-Aminobutanoate [extracellular space] ⇌ 4-Aminobutanoate [periplasm]. 4-Aminobutanoate diffusion extracellular to periplasm, no gene assigned.
- 4-Aminobutanoate [periplasm] + H+ [periplasm] ⇌ 4-Aminobutanoate [cytosol] + H+ [cytosol]. Transport of 4-Aminobutyrate  via Proton Symport, Reversible, periplasmatic, no gene assigned.
- 4-hydroxyphenylacetate [extracellular space] ⇌ 4-hydroxyphenylacetate [periplasm]. 4-hydroxyphenylacetate diffusion extracellular to periplasm, no gene assigned.
- 4-hydroxyphenylacetate [periplasm] + H+ [periplasm] ⇌ 4-hydroxyphenylacetate [cytosol] + H+ [cytosol]. hydroxyphenylacetate transport in via proton symporter, periplasmatic, no gene assigned.
- 7-Aminoclonazepam [extracellular space] ⇌ 7-Aminoclonazepam [periplasm]. 7-Aminoclonazepam diffusion extracellular to periplasm, no gene assigned.
- 7-Aminoclonazepam [periplasm] ⇌ 7-Aminoclonazepam [cytosol]. 7-Aminoclonazepam transport, reversible, hypothetical reaction, periplasmatic, no gene assigned.
- Acetoacetate [extracellular space] ⇌ Acetoacetate [periplasm]. acetoacetate diffusion extracellular to periplasm, no gene assigned.
- Acetoacetate [periplasm] + H+ [periplasm] ⇌ Acetoacetate [cytosol] + H+ [cytosol]. Acetoacetate Transport via Proton Symport, periplasmatic, no gene assigned.
- Acetaldehyde [extracellular space] ⇌ Acetaldehyde [periplasm]. acetaldehyde diffusion extracellular to periplasm, no gene assigned.
- Acetaldehyde [periplasm] ⇌ Acetaldehyde [cytosol]. Acetaldehyde Reversible Transport, periplasmatic, no gene assigned.
- N-acetyl-D-glucosamine [extracellular space] ⇌ N-acetyl-D-glucosamine [periplasm]. N-acetyl-D-glucosamine diffusion extracellular to periplasm, no gene assigned.
- N-acetyl-D-glucosamine [periplasm] + Phosphoenolpyruvate [cytosol] → N-acetyl-D-glucosamine 6-phosphate(2-) [cytosol] + Pyruvate [cytosol]. N-Acetyl-D-glucosamine transport via PEP:Pyr PTS, periplasmatic, no gene assigned.
- Acetate [extracellular space] ⇌ Acetate [periplasm]. acetate diffusion extracellular to periplasm, no gene assigned.
- Acetate [periplasm] ⇌ Acetate [cytosol]. acetate transporter, periplasmatic, no gene assigned.
- Adenine [extracellular space] ⇌ Adenine [periplasm]. Adenine diffusion extracellular to periplasm, no gene assigned.
- Adenine [periplasm] + H+ [periplasm] ⇌ Adenine [cytosol] + H+ [cytosol]. adenine transport in via proton symport, reversible, periplasmatic, no gene assigned.
- Adenosine [extracellular space] ⇌ Adenosine [periplasm]. Adenosine diffusion extracellular to periplasm, no gene assigned.
- Adenosine [periplasm] + H+ [periplasm] ⇌ Adenosine [cytosol] + H+ [cytosol]. Adenosine Transport Cnt3, periplasmatic, no gene assigned.
- 2-Oxoglutarate [extracellular space] ⇌ 2-Oxoglutarate [periplasm]. 2-Oxoglutarate diffusion extracellular to periplasm, no gene assigned.
- 2-Oxoglutarate [periplasm] + H+ [periplasm] ⇌ 2-Oxoglutarate [cytosol] + H+ [cytosol]. 2-oxoglutarate reversible transport via symport, periplasmatic, no gene assigned.
- L-alanyl-L-aspartate [extracellular space] ⇌ L-alanyl-L-aspartate [periplasm]. L-alanyl-L-aspartate diffusion extracellular to periplasm, no gene assigned.
- L-alanyl-L-aspartate [periplasm] + ATP [cytosol] + H2O [cytosol] → ADP [cytosol] + L-alanyl-L-aspartate [cytosol] + H+ [cytosol] + phosphate [cytosol]. L-alanyl-L-aspartate transport via ABC system, periplasmatic, no gene assigned.
- L-alanyl-L-glutamine [extracellular space] ⇌ L-alanyl-L-glutamine [periplasm]. L-alanyl-L-glutamine diffusion extracellular to periplasm, no gene assigned.
- L-alanyl-L-glutamine [periplasm] + ATP [cytosol] + H2O [cytosol] → ADP [cytosol] + L-alanyl-L-glutamine [cytosol] + H+ [cytosol] + phosphate [cytosol]. L-alanyl-L-glutamine transport via ABC system, periplasmatic, no gene assigned.
- L-alanyl-L-glutamate [extracellular space] ⇌ L-alanyl-L-glutamate [periplasm]. L-alanyl-L-glutamate diffusion extracellular to periplasm, no gene assigned.
- L-alanyl-L-glutamate [periplasm] + ATP [cytosol] + H2O [cytosol] → ADP [cytosol] + L-alanyl-L-glutamate [cytosol] + H+ [cytosol] + phosphate [cytosol]. L-alanyl-L-glutamate transport via ABC system, periplasmatic, no gene assigned.
- L-alanylglycine [extracellular space] ⇌ L-alanylglycine [periplasm]. L-alanylglycine diffusion extracellular to periplasm, no gene assigned.
- L-alanylglycine [periplasm] + ATP [cytosol] + H2O [cytosol] → ADP [cytosol] + L-alanylglycine [cytosol] + H+ [cytosol] + phosphate [cytosol]. L-alanylglycine transport via ABC system, periplasmatic, no gene assigned.
- L-alanyl-L-histidine [extracellular space] ⇌ L-alanyl-L-histidine [periplasm]. L-alanyl-L-histidine diffusion extracellular to periplasm, no gene assigned.
- L-alanyl-L-histidine [periplasm] + ATP [cytosol] + H2O [cytosol] → ADP [cytosol] + L-alanyl-L-histidine [cytosol] + H+ [cytosol] + phosphate [cytosol]. L-alanyl-L-histidine transport via ABC system, periplasmatic, no gene assigned.
- L-alanyl-L-leucine [extracellular space] ⇌ L-alanyl-L-leucine [periplasm]. L-alanyl-L-leucine diffusion extracellular to periplasm, no gene assigned.
- L-alanyl-L-leucine [periplasm] + ATP [cytosol] + H2O [cytosol] → ADP [cytosol] + L-alanyl-L-leucine [cytosol] + H+ [cytosol] + phosphate [cytosol]. L-alanyl-L-leucine transport via ABC system, periplasmatic, no gene assigned.
- L-alanyl-L-threonine [extracellular space] ⇌ L-alanyl-L-threonine [periplasm]. L-alanyl-L-threonine diffusion extracellular to periplasm, no gene assigned.
- L-alanyl-L-threonine [periplasm] + ATP [cytosol] + H2O [cytosol] → ADP [cytosol] + L-alanyl-L-threonine [cytosol] + H+ [cytosol] + phosphate [cytosol]. L-alanyl-L-threonine transport via ABC system, periplasmatic, no gene assigned.
- D-alanine [extracellular space] ⇌ D-alanine [periplasm]. D-alanine diffusion extracellular to periplasm, no gene assigned.
- D-alanine [periplasm] + H+ [periplasm] ⇌ D-alanine [cytosol] + H+ [cytosol]. D-Alanine Transport via Proton Symport, periplasmatic, no gene assigned.
- L-alanine [extracellular space] ⇌ L-alanine [periplasm]. L-alanine diffusion extracellular to periplasm, no gene assigned.
- L-alanine [periplasm] ⇌ L-alanine [cytosol]. Transport of Alanine via Pat4, periplasmatic, no gene assigned.
- L-alanine [periplasm] + H+ [periplasm] → L-alanine [cytosol] + H+ [cytosol]. L-alanine transport in via proton symport, periplasmatic, no gene assigned.
- L-alanine [periplasm] + Sodium [periplasm] → L-alanine [cytosol] + Sodium [cytosol]. Alanine-Sodium Symporter, periplasmatic, no gene assigned.
- Allantoin [extracellular space] ⇌ Allantoin [periplasm]. Allantoin diffusion extracellular to periplasm, no gene assigned.
- Allantoin [periplasm] + H+ [periplasm] ⇌ Allantoin [cytosol] + H+ [cytosol]. Allatoin transport in via proton symport, periplasmatic, no gene assigned.
- 7-Amino Nitrozepam [extracellular space] ⇌ 7-Amino Nitrozepam [periplasm]. 7-Amino Nitrozepam diffusion extracellular to periplasm, no gene assigned.
- 7-Amino Nitrozepam [periplasm] ⇌ 7-Amino Nitrozepam [cytosol]. 7-Amino Nitrozepam transport, reversible, hypothetical reaction, periplasmatic, no gene assigned.
- Arbutin [extracellular space] ⇌ Arbutin [periplasm]. Arbutin diffusion extracellular to periplasm, no gene assigned.
- Arbutin [periplasm] + Phosphoenolpyruvate [cytosol] → Arbutin 6-phosphate [cytosol] + Pyruvate [cytosol]. arbutin transport via PEP:Pyr PTS, periplasmatic, no gene assigned.
- L-arginine [extracellular space] ⇌ L-arginine [periplasm]. L-arginine diffusion extracellular to periplasm, no gene assigned.
- L-arginine [periplasm] + H+ [periplasm] → L-arginine [cytosol] + H+ [cytosol]. L arginine transport in via proton symport, periplasmatic, no gene assigned.
- L-arginine [periplasm] + Ornithine [cytosol] ⇌ L-arginine [cytosol] + Ornithine [periplasm]. Y+Lat2 Utilized Transport, periplasmatic, no gene assigned.
- ATP [cytosol] + H2O [cytosol] + Ornithine [periplasm] → ADP [cytosol] + H+ [cytosol] + Ornithine [cytosol] + phosphate [cytosol]. ornithine transport via ABC system, periplasmatic (EC 3.6.3.21), no gene assigned.
- Ornithine [extracellular space] ⇌ Ornithine [periplasm]. Ornithine diffusion extracellular to periplasm, no gene assigned.
- L-aspartate [extracellular space] ⇌ L-aspartate [periplasm]. L-aspartate diffusion extracellular to periplasm, no gene assigned.
- L-aspartate [periplasm] + ATP [cytosol] + H2O [cytosol] → ADP [cytosol] + L-aspartate [cytosol] + H+ [cytosol] + phosphate [cytosol]. L-aspartate transport via ABC system, periplasmatic (EC 3.6.3.21), no gene assigned.
- L-aspartate [periplasm] + H+ [periplasm] ⇌ L-aspartate [cytosol] + H+ [cytosol]. L-aspartate reversible transport via proton symport, periplasmatic, no gene assigned.
- L-aspartate [periplasm] + 2 H+ [periplasm] → L-aspartate [cytosol] + 2 H+ [cytosol]. Aspartate transport via proton symport (2 H) irreversible, periplasmatic, no gene assigned.
- (R)-3-hydroxybutyrate [extracellular space] ⇌ (R)-3-hydroxybutyrate [periplasm]. (R)-3-hydroxybutyrate diffusion extracellular to periplasm, no gene assigned.
- (R)-3-hydroxybutyrate [periplasm] ⇌ (R)-3-hydroxybutyrate [cytosol]. Transport of (R)-3-hydroxybutanoate [extraorganism-cytosol](passive), periplasmatic, no gene assigned.
- butanesulfonate [extracellular space] ⇌ butanesulfonate [periplasm]. butanesulfonate diffusion extracellular to periplasm, no gene assigned.
- ATP [cytosol] + butanesulfonate [periplasm] + H2O [cytosol] → ADP [cytosol] + butanesulfonate [cytosol] + H+ [cytosol] + phosphate [cytosol]. butanesulfonate transport via ABC system, periplasmatic, no gene assigned.
- Butyrate [extracellular space] ⇌ Butyrate [periplasm]. butyrate diffusion extracellular to periplasm, no gene assigned.
- Butyrate [periplasm] + H+ [periplasm] ⇌ Butyrate [cytosol] + H+ [cytosol]. Butyrate Transport via Proton Symport, Reversible, periplasmatic, no gene assigned.
- calcium(2+) [extracellular space] ⇌ calcium(2+) [periplasm]. calcium(2+) diffusion extracellular to periplasm (EC 3.6.3.8), no gene assigned.
- calcium(2+) [periplasm] + H+ [cytosol] → calcium(2+) [cytosol] + H+ [periplasm]. Calcium transport via proton antiport, irreversible, periplasmatic, no gene assigned.
- ATP [cytosol] + Cadmium [cytosol] + H2O [cytosol] → ADP [cytosol] + Cadmium [periplasm] + H+ [cytosol] + phosphate [cytosol]. cadmium transport out via ABC system, periplasmatic, no gene assigned.
- Cadmium [cytosol] + H+ [periplasm] + potassium [periplasm] ⇌ Cadmium [periplasm] + H+ [cytosol] + potassium [cytosol]. cadmium transport out via antiport, reversible, periplasmatic, no gene assigned.
- Cadmium [extracellular space] ⇌ Cadmium [periplasm]. Cadmium diffusion extracellular to periplasm, no gene assigned.
- potassium [periplasm] ⇌ potassium [cytosol]. potassium transport via uniport reversible (facilitated diffusion), periplasmatic, no gene assigned.
- H+ [periplasm] + potassium [cytosol] → H+ [cytosol] + potassium [periplasm]. potassium proton antiporter irreversible, periplasmatic, no gene assigned.
- potassium [extracellular space] ⇌ potassium [periplasm]. potassium diffusion extracellular to periplasm, no gene assigned.
- H+ [periplasm] + potassium [periplasm] + Zinc [cytosol] ⇌ H+ [cytosol] + potassium [cytosol] + Zinc [periplasm]. ZN2t4, periplasmatic, no gene assigned.
- Zinc [extracellular space] ⇌ Zinc [periplasm]. Zinc diffusion extracellular to periplasm, no gene assigned.
- ATP [cytosol] + H2O [cytosol] + Zinc [periplasm] → ADP [cytosol] + H+ [cytosol] + phosphate [cytosol] + Zinc [cytosol]. zinc transport via ABC system, periplasmatic (EC 3.6.3.5), no gene assigned.
- L-cysteinylglycine [extracellular space] ⇌ L-cysteinylglycine [periplasm]. L-cysteinylglycine diffusion extracellular to periplasm, no gene assigned.
- ATP [cytosol] + L-cysteinylglycine [periplasm] + H2O [cytosol] → ADP [cytosol] + L-cysteinylglycine [cytosol] + H+ [cytosol] + phosphate [cytosol]. L-cysteinylglycine transport via ABC system, periplasmatic, no gene assigned.
- Chloramphenicol [extracellular space] ⇌ Chloramphenicol [periplasm]. Chloramphenicol diffusion extracellular to periplasm, no gene assigned.
- Chloramphenicol [periplasm] ⇌ Chloramphenicol [cytosol]. Chloramphenicol transport, reversible, hypothetical reaction, periplasmatic, no gene assigned.
- Choline [extracellular space] ⇌ Choline [periplasm]. Choline diffusion extracellular to periplasm, no gene assigned.
- Choline [periplasm] + H+ [periplasm] ⇌ Choline [cytosol] + H+ [cytosol]. choline transport via proton symport, reversible, periplasmatic, no gene assigned.
- Chloride [extracellular space] ⇌ Chloride [periplasm]. Chloride diffusion extracellular to periplasm, no gene assigned.
- Chloride [periplasm] ⇌ Chloride [cytosol]. Major Facilitator(MFS) TCDB:2.A.1.14.6, periplasmatic, no gene assigned.
- CO2 [extracellular space] ⇌ CO2 [periplasm]. carbon dioxide diffusion extracellular to periplasm, no gene assigned.
- CO2 [periplasm] ⇌ CO2 [cytosol]. CO2 Transporter via Diffusion, periplasmatic, no gene assigned.
- Co2+ [extracellular space] ⇌ Co2+ [periplasm]. Co2+ diffusion extracellular to periplasm, no gene assigned.
- Co2+ [cytosol] ⇌ Co2+ [periplasm]. cobalt transport in/out via permease (no H+), periplasmatic, no gene assigned.
- cytosine [extracellular space] ⇌ cytosine [periplasm]. cytosine diffusion extracellular to periplasm, no gene assigned.
- cytosine [periplasm] + H+ [periplasm] → cytosine [cytosol] + H+ [cytosol]. cytosine transport in via proton symport, periplasmatic, no gene assigned.
- Cu2+ [extracellular space] ⇌ Cu2+ [periplasm]. Cu2+ diffusion extracellular to periplasm, no gene assigned.
- ATP [cytosol] + Cu2+ [periplasm] + H2O [cytosol] → ADP [cytosol] + Cu2+ [cytosol] + H+ [cytosol] + phosphate [cytosol]. Copper transport via ABC system, periplasmatic, no gene assigned.
- ATP [cytosol] + Cu2+ [cytosol] + H2O [cytosol] → ADP [cytosol] + Cu2+ [periplasm] + H+ [cytosol] + phosphate [cytosol]. Copper export via ATPase, periplasmatic, no gene assigned.
- Clonazepam [extracellular space] ⇌ Clonazepam [periplasm]. Clonazepam diffusion extracellular to periplasm, no gene assigned.
- Clonazepam [periplasm] ⇌ Clonazepam [cytosol]. Clonazepam transport, reversible, hypothetical reaction, periplasmatic, no gene assigned.
- ethanesulfonate [extracellular space] ⇌ ethanesulfonate [periplasm]. ethanesulfonate diffusion extracellular to periplasm, no gene assigned.
- ATP [cytosol] + ethanesulfonate [periplasm] + H2O [cytosol] → ADP [cytosol] + ethanesulfonate [cytosol] + H+ [cytosol] + phosphate [cytosol]. ethanesulfonate transport via ABC system, periplasmatic, no gene assigned.
- Ethanol [extracellular space] ⇌ Ethanol [periplasm]. ethanol diffusion extracellular to periplasm, no gene assigned.
- Ethanol [periplasm] + H+ [periplasm] ⇌ Ethanol [cytosol] + H+ [cytosol]. ethanol reversible transport via proton symport, periplasmatic, no gene assigned.
- Fe2+ [extracellular space] ⇌ Fe2+ [periplasm]. Fe2+ diffusion extracellular to periplasm, no gene assigned.
- ATP [cytosol] + Fe2+ [periplasm] + H2O [cytosol] → ADP [cytosol] + Fe2+ [cytosol] + H+ [cytosol] + phosphate [cytosol]. iron (II) transport via ABC system, periplasmatic, no gene assigned.
- Fe3+ [extracellular space] ⇌ Fe3+ [periplasm]. Fe3+ diffusion extracellular to periplasm, no gene assigned.
- ATP [cytosol] + Fe3+ [periplasm] + H2O [cytosol] → ADP [cytosol] + Fe3+ [cytosol] + H+ [cytosol] + phosphate [cytosol]. iron (III) transport via ABC system, periplasmatic (EC 3.6.3.30), no gene assigned.
- Ferrichrome [extracellular space] ⇌ Ferrichrome [periplasm]. Ferrichrome diffusion extracellular to periplasm, no gene assigned.
- ATP [cytosol] + Ferrichrome [periplasm] + H2O [cytosol] → ADP [cytosol] + Ferrichrome [cytosol] + H+ [cytosol] + phosphate [cytosol]. Ferrichrome transport via ABC module, periplasmatic (EC 3.6.3.34), no gene assigned.
- D-Fructose [extracellular space] ⇌ D-Fructose [periplasm]. D-Fructose diffusion extracellular to periplasm, no gene assigned.
- D-Fructose [periplasm] + Phosphoenolpyruvate [cytosol] → D-Fructose 1-phosphate [cytosol] + Pyruvate [cytosol]. D-fructose transport via PEP:Pyr PTS, periplasmatic, no gene assigned.
- Fumarate [extracellular space] ⇌ Fumarate [periplasm]. Fumarate diffusion extracellular to periplasm, no gene assigned.
- Fumarate [periplasm] + 2 H+ [periplasm] → Fumarate [cytosol] + 2 H+ [cytosol]. Fumarate transport via proton symport (2 H), periplasmatic, no gene assigned.
- Fumarate [cytosol] ⇌ Fumarate [periplasm]. Fumarate transport via diffusion, periplasmatic, no gene assigned.
- D-Galactonate [extracellular space] ⇌ D-Galactonate [periplasm]. D-Galactonate diffusion extracellular to periplasm, no gene assigned.
- D-Galactonate [periplasm] + H+ [periplasm] ⇌ D-Galactonate [cytosol] + H+ [cytosol]. D-galactonate transport via proton symport, reversible, periplasmatic, no gene assigned.
- D-Galactarate [extracellular space] ⇌ D-Galactarate [periplasm]. D-Galactarate diffusion extracellular to periplasm, no gene assigned.
- D-Galactarate [periplasm] + H+ [periplasm] ⇌ D-Galactarate [cytosol] + H+ [cytosol]. galactarate transport in via proton symport, periplasmatic, no gene assigned.
- galactitol [extracellular space] ⇌ galactitol [periplasm]. galactitol diffusion extracellular to periplasm, no gene assigned.
- galactitol [periplasm] + Phosphoenolpyruvate [cytosol] → Galactitol 1-phosphate [cytosol] + Pyruvate [cytosol]. Galactitol transport via PEP:Pyr PTS, periplasmatic, no gene assigned.
- D-Glucosamine [extracellular space] ⇌ D-Glucosamine [periplasm]. D-Glucosamine diffusion extracellular to periplasm, no gene assigned.
- D-Glucosamine [periplasm] + Phosphoenolpyruvate [cytosol] → D-Glucosamine 6-phosphate [cytosol] + Pyruvate [cytosol]. D-glucosamine transport via PEP:Pyr PTS, periplasmatic, no gene assigned.
- glycolaldehyde [extracellular space] ⇌ glycolaldehyde [periplasm]. glycolaldehyde diffusion extracellular to periplasm, no gene assigned.
- glycolaldehyde [periplasm] ⇌ glycolaldehyde [cytosol]. Glycoaldehydye reversible transport, periplasmatic, no gene assigned.
- D-gluconate [extracellular space] ⇌ D-gluconate [periplasm]. D-gluconate diffusion extracellular to periplasm, no gene assigned.
- D-glucarate(2-) [extracellular space] ⇌ D-glucarate(2-) [periplasm]. D-glucarate(2-) diffusion extracellular to periplasm, no gene assigned.
- D-glucarate(2-) [periplasm] + H+ [periplasm] ⇌ D-glucarate(2-) [cytosol] + H+ [cytosol]. glucarate transport in via proton symport, periplasmatic, no gene assigned.
- D-glucose [extracellular space] ⇌ D-glucose [periplasm]. D-glucose diffusion extracellular to periplasm, no gene assigned.
- D-glucose [periplasm] + Phosphoenolpyruvate [cytosol] → D-Glucose 6-phosphate [cytosol] + Pyruvate [cytosol]. D-glucose transport via PEP:Pyr PTS, periplasmatic, no gene assigned.
- L-glutamate [extracellular space] ⇌ L-glutamate [periplasm]. L-glutamate diffusion extracellular to periplasm, no gene assigned.
- ATP [cytosol] + L-glutamate [periplasm] + H2O [cytosol] → ADP [cytosol] + L-glutamate [cytosol] + H+ [cytosol] + phosphate [cytosol]. L-glutamate transport via ABC system, periplasmatic (EC 3.6.3.21), no gene assigned.
- L-glutamate [periplasm] + H+ [periplasm] ⇌ L-glutamate [cytosol] + H+ [cytosol]. L-glutamate transport via proton symport, reversible, periplasmatic, no gene assigned.
- L-glutamate [periplasm] + Sodium [periplasm] ⇌ L-glutamate [cytosol] + Sodium [cytosol]. Na+/glutamate symport (reversible), periplasmatic, no gene assigned.
- Glycyl-L-asparagine [extracellular space] ⇌ Glycyl-L-asparagine [periplasm]. Glycyl-L-asparagine diffusion extracellular to periplasm, no gene assigned.
- ATP [cytosol] + Glycyl-L-asparagine [periplasm] + H2O [cytosol] → ADP [cytosol] + Glycyl-L-asparagine [cytosol] + H+ [cytosol] + phosphate [cytosol]. Glycyl-L-asparagine transport via ABC system, periplasmatic, no gene assigned.
- Glycyl-L-aspartate [extracellular space] ⇌ Glycyl-L-aspartate [periplasm]. Glycyl-L-aspartate diffusion extracellular to periplasm, no gene assigned.
- ATP [cytosol] + Glycyl-L-aspartate [periplasm] + H2O [cytosol] → ADP [cytosol] + Glycyl-L-aspartate [cytosol] + H+ [cytosol] + phosphate [cytosol]. Glycyl-L-aspartate transport via ABC system, periplasmatic, no gene assigned.
- glycine betaine [extracellular space] ⇌ glycine betaine [periplasm]. glycine betaine diffusion extracellular to periplasm, no gene assigned.
- ATP [cytosol] + glycine betaine [periplasm] + H2O [cytosol] → ADP [cytosol] + glycine betaine [cytosol] + H+ [cytosol] + phosphate [cytosol]. Glycine betaine transport via ABC system, periplasmatic, no gene assigned.
- glycine betaine [periplasm] + H+ [periplasm] ⇌ glycine betaine [cytosol] + H+ [cytosol]. Glycine betaine transport via proton symport, reversible, periplasmatic, no gene assigned.
- Gly-Cys [extracellular space] ⇌ Gly-Cys [periplasm]. Gly-Cys diffusion extracellular to periplasm, no gene assigned.
- ATP [cytosol] + Gly-Cys [periplasm] + H2O [cytosol] → ADP [cytosol] + Gly-Cys [cytosol] + H+ [cytosol] + phosphate [cytosol]. Gly-Cys ABC transporter, periplasmatic, no gene assigned.
- Glycyl-L-glutamine [extracellular space] ⇌ Glycyl-L-glutamine [periplasm]. Glycyl-L-glutamine diffusion extracellular to periplasm, no gene assigned.
- ATP [cytosol] + Glycyl-L-glutamine [periplasm] + H2O [cytosol] → ADP [cytosol] + Glycyl-L-glutamine [cytosol] + H+ [cytosol] + phosphate [cytosol]. Glycyl-L-glutamine transport via ABC system, periplasmatic, no gene assigned.
- Glycyl-L-glutamate [extracellular space] ⇌ Glycyl-L-glutamate [periplasm]. Glycyl-L-glutamate diffusion extracellular to periplasm, no gene assigned.
- ATP [cytosol] + Glycyl-L-glutamate [periplasm] + H2O [cytosol] → ADP [cytosol] + Glycyl-L-glutamate [cytosol] + H+ [cytosol] + phosphate [cytosol]. Glycyl-L-glutamate transport via ABC system, periplasmatic, no gene assigned.
- Glycylleucine [extracellular space] ⇌ Glycylleucine [periplasm]. Glycylleucine diffusion extracellular to periplasm, no gene assigned.
- Glycylleucine [periplasm] + H+ [periplasm] → Glycylleucine [cytosol] + H+ [cytosol]. Transport of Glycylleucine by the Apical Pept1 Amino Acid Transporters, periplasmatic, no gene assigned.
- Glycyl-L-methionine [extracellular space] ⇌ Glycyl-L-methionine [periplasm]. Glycyl-L-methionine diffusion extracellular to periplasm, no gene assigned.
- ATP [cytosol] + Glycyl-L-methionine [periplasm] + H2O [cytosol] → ADP [cytosol] + Glycyl-L-methionine [cytosol] + H+ [cytosol] + phosphate [cytosol]. Glycyl-L-methionine transport via ABC system, periplasmatic, no gene assigned.
- Glycylphenylalanine [extracellular space] ⇌ Glycylphenylalanine [periplasm]. Glycylphenylalanine diffusion extracellular to periplasm, no gene assigned.
- ATP [cytosol] + Glycylphenylalanine [periplasm] + H2O [cytosol] → ADP [cytosol] + Glycylphenylalanine [cytosol] + H+ [cytosol] + phosphate [cytosol]. Glycyl-L-phenylalanine transport via ABC system, periplasmatic, no gene assigned.
- Glycylproline [extracellular space] ⇌ Glycylproline [periplasm]. Glycylproline diffusion extracellular to periplasm, no gene assigned.
- ATP [cytosol] + Glycylproline [periplasm] + H2O [cytosol] → ADP [cytosol] + Glycylproline [cytosol] + H+ [cytosol] + phosphate [cytosol]. Glycyl-L-proline transport via ABC system, periplasmatic, no gene assigned.